One subsystem of Lactobacillus paracasei strain FAM18149 (Tjmoutinho/Lactobacillus), a genome-scale metabolic model of Lacticaseibacillus paracasei: 11 reactions and 4 genes.
The model file names no subsystems; reactions are grouped by the subsystem or pathway that their identifiers have in BiGG, VMH, KEGG or MetaCyc, so a group may be only a fragment of its pathway.

reaction | equation | compartment | EC | gene rule | PMID
[Acyl-carrier-protein] acetyltransferase | CoA + H+ + hexadecanoyl-acp <-> Palmitoyl-CoA + ACP | cytosol | - | 1597_._136_._peg_._1813 | -
Malonyl-CoA:[acyl-carrier-protein] S-malonyltransferase | H+ + Malonyl-CoA + ACP <-> CoA + Malonyl-acyl-carrierprotein- | cytosol | 2.3.1.39, 2.3.1.85, 2.3.1.86 | 1597_._136_._peg_._1813 | -
butyryl-[acyl-carrier protein]:malonyl-[acyl-carrier-protein] C-acyltransferase (decarboxylating) | Butyryl-ACP + Malonyl-acyl-carrierprotein- -> CO2 + 3-Oxohexanoyl-[acp] + ACP | cytosol | 2.3.1.179, 2.3.1.180, 2.3.1.41 | 1597_._136_._peg_._1811 and 1597_._136_._peg_._1816 | -
acetyl-CoA:[acyl-carrier-protein] S-acetyltransferase | Acetyl-CoA + ACP <-> CoA + Acetyl-ACP | cytosol | 2.3.1.179, 2.3.1.180, 2.3.1.38 | 1597_._136_._peg_._1811 and 1597_._136_._peg_._1816 | -
Acyl-[acyl-carrier-protein]:malonyl-[acyl-carrier-protein] C-acyltransferase (decarboxylating) | Malonyl-acyl-carrierprotein- + Acetyl-ACP -> CO2 + Acetoacetyl-ACP + ACP | cytosol | 2.3.1.179, 2.3.1.180, 2.3.1.41 | 1597_._136_._peg_._1811 and 1597_._136_._peg_._1816 | -
hexanoyl-[acyl-carrier protein]:malonyl-[acyl-carrier-protein] C-acyltransferase (decarboxylating) | H+ + Hexanoyl-ACP + Malonyl-acyl-carrierprotein- -> CO2 + 3-oxooctanoyl-acp + ACP | cytosol | 2.3.1.179, 2.3.1.180, 2.3.1.41 | 1597_._136_._peg_._1811 and 1597_._136_._peg_._1816 | -
Decanoyl-[acyl-carrier protein]:malonyl-[acyl-carrier-protein] C-acyltransferase (decarboxylating) | Decanoyl-ACP + Malonyl-acyl-carrierprotein- -> CO2 + 3-oxododecanoyl-acp + ACP | cytosol | 2.3.1.179, 2.3.1.180, 2.3.1.41 | 1597_._136_._peg_._1811 and 1597_._136_._peg_._1816 | -
dodecanoyl-[acyl-carrier-protein]:malonyl-[acyl-carrier-protein] C-acyltransferase (decarboxylating) | Dodecanoyl-ACP + Malonyl-acyl-carrierprotein- -> CO2 + 3-oxotetradecanoyl-acp + ACP | cytosol | 2.3.1.179, 2.3.1.180, 2.3.1.41 | 1597_._136_._peg_._1811 and 1597_._136_._peg_._1816 | -
Tetradecanoyl-[acyl-carrier protein]:malonyl-[acyl-carrier-protein] C-acyltransferase (decarboxylating) | Myristoyl-ACP + Malonyl-acyl-carrierprotein- -> CO2 + 3-oxohexadecanoyl-acp + ACP | cytosol | 2.3.1.179, 2.3.1.180, 2.3.1.41 | 1597_._136_._peg_._1811 and 1597_._136_._peg_._1816 | -
Octanoyl-[acyl-carrier protein]:malonyl-[acyl-carrier-protein] C-acyltransferase (decarboxylating) | Octanoyl-ACP + Malonyl-acyl-carrierprotein- -> CO2 + 3-oxodecanoyl-acp + ACP | cytosol | 2.3.1.179, 2.3.1.180, 2.3.1.41 | 1597_._136_._peg_._1811 and 1597_._136_._peg_._1816 | -
Acetyl-CoA:carbon-dioxide ligase (ADP-forming) | ATP + Acetyl-CoA + H2CO3 <-> ADP + Phosphate + H+ + Malonyl-CoA | cytosol | 6.4.1.2 | 1597_._136_._peg_._1570 | -

Subsystem: Fatty acid biosynthesis